Scybalousia_sp900543675_corn_gapFilled_adapted (ParkinsonLab/Chicken_microbiome): gondoate biosynthesis (anaerobic)
Organism: an organism or community that the file does not name
26 reactions and 1 gene.
The model file names no subsystems; reactions are grouped by the subsystem or pathway that their identifiers have in BiGG, VMH, KEGG or MetaCyc, so a group may be only a fragment of its pathway.

1. Butyryl-[acyl-carrier protein]:malonyl-CoA C-acyltransferase(decarboxylating, oxoacyl- and enoyl-reducing), EC 2.3.1.85, 2.3.1.86
   H+ + NADH + But-2-enoyl-[acyl-carrier protein] => NAD + Butyryl-ACP  (cytosol)
   Genes: k141_481_7961_8797
   KEGG R04429; MetaNetX MNXR108883

2. butyryl-[acyl-carrier protein]:malonyl-[acyl-carrier-protein] C-acyltransferase (decarboxylating), EC 2.3.1.85, 2.3.1.86
   H+ + Butyryl-ACP + Malonyl-acyl-carrierprotein- => CO2 + 3-Oxohexanoyl-[acp] + ACP  (cytosol)
   Genes: k141_481_7961_8797
   KEGG R04952; MetaNetX MNXR109245

3. (3R)-3-Hydroxyhexanoyl-[acyl-carrier-protein]:NADP+ oxidoreductase, EC 2.3.1.85, 2.3.1.86
   NADP + D-3-Hydroxyhexanoyl-[acp] <=> H+ + NADPH + 3-Oxohexanoyl-[acp]  (cytosol)
   Genes: k141_481_7961_8797
   KEGG R04953; MetaNetX MNXR94952

4. Dodecanoyl-[acyl-carrier protein]:malonyl-CoA C-acyltransferase(decarboxylating, oxoacyl- and enoyl-reducing), EC 2.3.1.85, 2.3.1.86
   H+ + NADH + (2E)-Dodecenoyl-[acp] => NAD + Dodecanoyl-ACP  (cytosol)
   Genes: k141_481_7961_8797
   KEGG R04724; MetaNetX MNXR109080

5. dodecanoyl-[acyl-carrier-protein]:malonyl-[acyl-carrier-protein] C-acyltransferase (decarboxylating), EC 2.3.1.85, 2.3.1.86
   H+ + Dodecanoyl-ACP + Malonyl-acyl-carrierprotein- => CO2 + 3-oxotetradecanoyl-acp + ACP  (cytosol)
   Genes: k141_481_7961_8797
   KEGG R04726; MetaNetX MNXR109082

6. (3R)-3-Hydroxytetradecanoyl-[acyl-carrier-protein]:NADP+ oxidoreductase, EC 2.3.1.85, 2.3.1.86
   NADP + HMA <=> H+ + NADPH + 3-oxotetradecanoyl-acp  (cytosol)
   Genes: k141_481_7961_8797
   KEGG R04566; MetaNetX MNXR94944

7. (3R)-3-Hydroxybutanoyl-[acyl-carrier-protein] hydro-lyase, EC 2.3.1.85, 2.3.1.86
   D-3-Hydroxyhexanoyl-[acp] <=> H2O + (2E)-Hexenoyl-[acp]  (cytosol)
   Genes: k141_481_7961_8797
   KEGG R04954; MetaNetX MNXR94887

8. Hexanoyl-[acyl-carrier protein]:malonyl-CoA C-acyltransferase(decarboxylating, oxoacyl- and enoyl-reducing), EC 2.3.1.85, 2.3.1.86
   H+ + NADH + (2E)-Hexenoyl-[acp] => NAD + Hexanoyl-ACP  (cytosol)
   Genes: k141_481_7961_8797
   KEGG R04955; MetaNetX MNXR109246

9. hexanoyl-[acyl-carrier protein]:malonyl-[acyl-carrier-protein] C-acyltransferase (decarboxylating), EC 2.3.1.85, 2.3.1.86
   H+ + Hexanoyl-ACP + Malonyl-acyl-carrierprotein- => CO2 + 3-oxooctanoyl-acp + ACP  (cytosol)
   Genes: k141_481_7961_8797
   KEGG R04957; MetaNetX MNXR109248

10. (3R)-3-Hydroxyoctanoyl-[acyl-carrier-protein]:NADP+ oxidoreductase, EC 2.3.1.85, 2.3.1.86
   NADP + (R)-3-Hydroxyoctanoyl-[acyl-carrier protein] <=> H+ + NADPH + 3-oxooctanoyl-acp  (cytosol)
   Genes: k141_481_7961_8797
   KEGG R04536; MetaNetX MNXR94953

11. (3R)-3-Hydroxypalmitoyl-[acyl-carrier-protein] hydro-lyase, EC 2.3.1.85, 2.3.1.86
   R-3-hydroxypalmitoyl-acyl-carrierprotein- <=> H2O + (2E)-Hexadecenoyl-[acp]  (cytosol)
   Genes: k141_481_7961_8797
   KEGG R04544; MetaNetX MNXR94881

12. Hexadecanoyl-[acyl-carrier protein]:malonyl-CoA C-acyltransferase(decarboxylating, oxoacyl- and enoyl-reducing), EC 2.3.1.85, 2.3.1.86
   H+ + NADH + (2E)-Hexadecenoyl-[acp] => NAD + hexadecanoyl-acp  (cytosol)
   Genes: k141_481_7961_8797
   KEGG R04969; MetaNetX MNXR109258

13. (3R)-3-Hydroxybutanoyl-[acyl-carrier-protein] hydro-lyase, EC 2.3.1.85, 2.3.1.86
   (R)-3-Hydroxyoctanoyl-[acyl-carrier protein] => H2O + (2E)-Octenoyl-[acp]  (cytosol)
   Genes: k141_481_7961_8797
   KEGG R04537; MetaNetX MNXR94888

14. Octanoyl-[acyl-carrier protein]:malonyl-CoA C-acyltransferase(decarboxylating, oxoacyl- and enoyl-reducing), EC 2.3.1.85, 2.3.1.86
   H+ + NADH + (2E)-Octenoyl-[acp] => NAD + Octanoyl-ACP  (cytosol)
   Genes: k141_481_7961_8797
   KEGG R04958; MetaNetX MNXR109249

15. Octanoyl-[acyl-carrier protein]:malonyl-[acyl-carrier-protein] C-acyltransferase (decarboxylating), EC 2.3.1.85, 2.3.1.86
   H+ + Octanoyl-ACP + Malonyl-acyl-carrierprotein- => CO2 + 3-oxodecanoyl-acp + ACP  (cytosol)
   Genes: k141_481_7961_8797
   KEGG R04960; MetaNetX MNXR109251

16. (3R)-3-Hydroxydecanoyl-[acyl-carrier-protein]:NADP+ oxidoreductase, EC 2.3.1.85, 2.3.1.86
   H+ + NADPH + 3-oxodecanoyl-acp => NADP + (R)-3-Hydroxydecanoyl-[acyl-carrier protein]  (cytosol)
   Genes: k141_481_7961_8797
   KEGG R04534; MetaNetX MNXR94941

17. (3R)-3-Hydroxybutanoyl-[acyl-carrier-protein] hydro-lyase, EC 2.3.1.85, 2.3.1.86
   (R)-3-Hydroxydecanoyl-[acyl-carrier protein] <=> H2O + (2E)-Decenoyl-[acp]  (cytosol)
   Genes: k141_481_7961_8797
   KEGG R04535; MetaNetX MNXR94876

18. Decanoyl-[acyl-carrier protein]:malonyl-CoA C-acyltransferase(decarboxylating, oxoacyl- and enoyl-reducing), EC 2.3.1.85, 2.3.1.86
   H+ + NADH + (2E)-Decenoyl-[acp] => NAD + Decanoyl-ACP  (cytosol)
   Genes: k141_481_7961_8797
   KEGG R04961; MetaNetX MNXR109252

19. Decanoyl-[acyl-carrier protein]:malonyl-[acyl-carrier-protein] C-acyltransferase (decarboxylating), EC 2.3.1.85, 2.3.1.86
   H+ + Decanoyl-ACP + Malonyl-acyl-carrierprotein- => CO2 + 3-oxododecanoyl-acp + ACP  (cytosol)
   Genes: k141_481_7961_8797
   KEGG R04963; MetaNetX MNXR109254

20. (3R)-3-Hydroxydodecanoyl-[acyl-carrier-protein]:NADP+ oxidoreductase, EC 2.3.1.85, 2.3.1.86
   NADP + D-3-Hydroxydodecanoyl-[acp] <=> H+ + NADPH + 3-oxododecanoyl-acp  (cytosol)
   Genes: k141_481_7961_8797
   KEGG R04964; MetaNetX MNXR94942

21. (3R)-3-Hydroxypalmitoyl-[acyl-carrier-protein] hydro-lyase, EC 2.3.1.85, 2.3.1.86
   HMA <=> H2O + (2E)-Tetradecenoyl-[acp]  (cytosol)
   Genes: k141_481_7961_8797
   KEGG R04568; MetaNetX MNXR94879

22. Tetradecanoyl-[acyl-carrier protein]:malonyl-CoA C-acyltransferase(decarboxylating, oxoacyl- and enoyl-reducing), EC 2.3.1.85, 2.3.1.86
   H+ + NADH + (2E)-Tetradecenoyl-[acp] => NAD + Myristoyl-ACP  (cytosol)
   Genes: k141_481_7961_8797
   KEGG R04966; MetaNetX MNXR109255

23. Tetradecanoyl-[acyl-carrier protein]:malonyl-[acyl-carrier-protein] C-acyltransferase (decarboxylating), EC 2.3.1.85, 2.3.1.86
   H+ + Myristoyl-ACP + Malonyl-acyl-carrierprotein- => CO2 + 3-oxohexadecanoyl-acp + ACP  (cytosol)
   Genes: k141_481_7961_8797
   KEGG R04968; MetaNetX MNXR109257

24. (3R)-3-Hydroxypalmitoyl-[acyl-carrier-protein]:NADP+ oxidoreductase, EC 2.3.1.85, 2.3.1.86
   NADP + R-3-hydroxypalmitoyl-acyl-carrierprotein- <=> H+ + NADPH + 3-oxohexadecanoyl-acp  (cytosol)
   Genes: k141_481_7961_8797
   KEGG R04543; MetaNetX MNXR94946

25. (3R)-3-Hydroxybutanoyl-[acyl-carrier protein]:NADP+ oxidoreductase, EC 2.3.1.85, 2.3.1.86
   NADP + (R)-3-Hydroxybutanoyl-[acyl-carrier protein] <=> H+ + NADPH + Acetoacetyl-ACP  (cytosol)
   Genes: k141_481_7961_8797
   KEGG R04533; MetaNetX MNXR94951

26. Acyl-[acyl-carrier-protein]:malonyl-[acyl-carrier-protein] C-acyltransferase (decarboxylating), EC 2.3.1.85, 2.3.1.86
   H+ + Malonyl-acyl-carrierprotein- + Acetyl-ACP => CO2 + Acetoacetyl-ACP + ACP  (cytosol)
   Genes: k141_481_7961_8797
   KEGG R04355; MetaNetX MNXR100912